Model Exported from COBRA Toolbox (pwendering/COMMIT): genome-scale metabolic model of an organism or community that the file does not name
File Soil787.xml in the GitHub repository pwendering/COMMIT.

The model has 2222 reactions, 1272 metabolites and 1210 genes. Metabolites by compartment: cytosol 1097, extracellular space 175.
The model file names no subsystems; reactions are grouped by the subsystem or pathway that their identifiers have in BiGG, VMH, KEGG or MetaCyc, so a group may be only a fragment of its pathway.

Subsystems (reactions, genes):
- Reactions with no subsystem: 1832, 997
- Transport: 306, 241
- Exchange and demand reactions: 80, 0
- superpathway of allantoin degradation in yeast: 1, 1
- coenzyme B/coenzyme M regeneration V (formate-dependent): 1, 4
- Butanoate metabolism: 1, 2
- ectoine degradation: 1, 2

Biomass reaction BIOMASS_Reaction: 0.00650293 Fe2+ + 0.214074 L-Proline + 0.000557809 Coenzyme A + 0.139553 UTP + 0.00504062 Calcium + 0.0917461 L-Histidine + 0.436303 L-Leucine + 0.245675 L-Threonine + 0.233442 L-Asparagine + 0.000330231 Zinc + 0.000215957 S-Adenosyl-L-methionine + 0.000215957 Pyridoxal 5'-phosphate + 0.000215957 5,10-Methylenetetrahydrofolate + 0.00756142 Fe3+ + 0.409798 L-Valine + 47.0666 H2O + 9.68419e-05 Menaquinol 8 + 0.000669178 Mn2+ + 0.281354 L-Isoleucine + 0.000215957 10-Formyltetrahydrofolate + 0.000215957 Thiamine diphosphate + 0.000215957 Riboflavin + 0.0253397 DATP + 0.59329 Glycine + 52.4155 ATP + 0.497466 L-Alanine + 0.000215957 Flavin adenine dinucleotide oxidized + 0.0261638 DGTP + 0.0261638 DCTP + 0.254849 L-Glutamine + 0.0253397 DTTP + 0.233442 L-Aspartate + 0.00504062 Chloride + 0.000432883 Nicotinamide adenine dinucleotide phosphate + 0.208303 GTP + 0.208977 L-Serine + 0.0886878 L-Cysteine + 0.004201 Sulfate + 0.148832 L-Methionine + 0.129292 CTP + 0.000686609 Cu2+ + 0.00840103 Magnesium + 0.286451 L-Arginine + 0.133541 L-Tyrosine + 0.332324 L-Lysine + 0.000215957 5,6,7,8-Tetrahydrofolate + 0.00177318 Nicotinamide adenine dinucleotide + 0.254849 L-Glutamate + 9.68419e-05 Co2+ + 0.0550478 L-Tryptophan + 0.189029 Potassium + 0.179414 L-Phenylalanine + 0.0968419 Undecaprenyl-diphospho-N-acetylmuramoyl-(N-acetylglucosamine)-L-ala-D-glu-meso-2,6-diaminopimeloyl-D-ala-D-ala => 52.2462 H+ + 0.749462 Diphosphate + 52.2462 ADP + 52.242 Phosphate + Biomass